Path2Models BMID000000141027: Glycerophospholipid metabolism
Organism: Halalkalicoccus jeotgali (strain DSM 18796 / CECT 7217 / JCM 14584 / KCTC 4019 / B3)
9 reactions and 14 genes.
The model assigns no subsystems; reactions are grouped by the KEGG pathway of their KEGG reaction, so a group may be only a fragment of its pathway. Arrows are two-way because the pipeline did not curate directions.

1. CDP-diacylglycerol:L-serine 3-phosphatidyltransferase (MNXR58187_i), EC 2.7.8.8
   H(+) + CMP + 3-sn-phosphatidyl-L-serine ⇌ a CDP-diacylglycerol + L-serine  (intracellular)
   Genes: HACJB3_RS10470

2. CDP-diacylglycerol:sn-glycerol-3-phosphate 3-phosphatidyltransferase (MNXR1099_i), EC 2.7.8.5
   H(+) + CMP + 3-(3-sn-phosphatidyl)-sn-glycerol 1-phosphate ⇌ a CDP-diacylglycerol + sn-glycerol 3-phosphate(2-)  (intracellular)
   Genes: HACJB3_RS07135 or HACJB3_RS14735

3. sn-Glycero-3-phosphoethanolamine glycerophosphohydrolase (MNXR2803_i), EC 3.1.4.2, 3.1.4.46
   H2O + sn-glycero-3-phosphoethanolamine zwitterion ⇌ H(+) + ethanolamine + sn-glycerol 3-phosphate(2-)  (intracellular)
   Genes: HACJB3_RS06035 or HACJB3_RS09725

4. ethanolamine ammonia-lyase (acetaldehyde-forming) (MNXR1921_i), EC 4.3.1.7
   NH4(+) + acetaldehyde ⇌ ethanolamine  (intracellular)
   Genes: HACJB3_RS15480 or eutC or HACJB3_RS15490

5. L-1-phosphatidylethanolamine:L-serine phosphatidyltransferase (MNXR57369_i), EC 2.7.8.29
   ethanolamine + 3-sn-phosphatidyl-L-serine ⇌ sn-glycero-3-phosphoethanolamine zwitterion + L-serine  (intracellular)
   Genes: HACJB3_RS09110

6. Phsophatidyl-L-serine carboxy-lyase (MNXR56304_i), EC 4.1.1.65
   H(+) + 3-sn-phosphatidyl-L-serine ⇌ CO(2) + sn-glycero-3-phosphoethanolamine zwitterion  (intracellular)
   Genes: HACJB3_RS09110

7. sn-Glycerol-3-phosphate:(acceptor) 2-oxidoreductase (MNXR55514_i), EC 1.1.5.3, 1.1.99.5
   H(+) + sn-glycerol 3-phosphate(2-) + FAD ⇌ H(+) + FADH2 + glycerone phosphate  (intracellular)
   Genes: HACJB3_RS00735 or HACJB3_RS10315 or glpB or glpA

8. CTP:sn-glycerol-3-phosphate cytidylyltransferase (MNXR2434_i), EC 2.7.7.39
   H(+) + diphosphate(3-) + CDP-glycerol(2-) ⇌ H(+) + CTP(3-) + sn-glycerol 3-phosphate(2-)  (intracellular)
   Genes: HACJB3_RS10445

9. sn-Glycero-3-phosphocholine glycerophosphohydrolase (MNXR2802_i), EC 3.1.4.2, 3.1.4.46
   H2O + L-alpha-glycerophosphocholine ⇌ H(+) + sn-glycerol 3-phosphate(2-) + choline  (intracellular)
   Genes: HACJB3_RS06035 or HACJB3_RS09725

Genes: HACJB3_RS10470, HACJB3_RS06035, HACJB3_RS09725, HACJB3_RS00735, HACJB3_RS10315, glpB, glpA, HACJB3_RS15480, eutC, HACJB3_RS15490, HACJB3_RS10445, HACJB3_RS09110, HACJB3_RS07135, HACJB3_RS14735